De Novo Triacylglycerol Biosynthesis TG(i-20:0/12:0/a-13:0) (SMP0107310, PW108351)

Organism: Rattus norvegicus
Category: Metabolic

Summary
A triglyceride (TG, triacylglycerol, TAG, or triacylglyceride) is an ester derived from glycerol and three fatty acids. Triglycerides are the main constituents of body fat in humans and other animals, as well as vegetable fat. They are also present in the blood to enable the bidirectional transference of adipose fat and blood glucose from the liver, and are a major component of human skin oils (Wikipedia). De novo biosynthesis of triglycerides is also known as the phosphatidic acid pathway, and it is mainly associated with the liver and adipose tissue. All membrane-localized enzymes are coloured dark green in the image. First, dihydroxyacetone phosphate (or glycerone phosphate) from glycolysis is used by the cytosolic enzyme glycerol-3-phosphate dehydrogenase [NAD(+)] to synthesize sn-glycerol 3-phosphate. Second, the mitochondrial outer membrane enzyme glycerol-3-phosphate acyltransferase esterifies an acyl-group to the sn-1 position of sn-glycerol 3-phosphate to form 1-acyl-sn-glycerol 3-phosphate (lysophosphatidic acid or LPA). The next three steps are localized to the endoplasmic reticulum membrane. The enzyme 1-acyl-sn-glycerol-3-phosphate acyltransferase converts LPA into phosphatidic acid (1,2-diacyl-sn-glycerol 3-phosphate) by esterifying an acyl-group to the sn-2 position of the glycerol backbone. Next, magnesium-dependent phosphatidate phosphatase catalyzes the conversion of phosphatidic acid into diacylglycerol. Last, the enzyme diacylglycerol O-acyltransferase synthesizes triacylglycerol from diacylglycerol and a fatty acyl-CoA.

Proteins
Glycerol-3-phosphate dehydrogenase [NAD(+)] (Gpd1l, D3ZAP9); Glycerol-3-phosphate acyltransferase 2, mitochondrial (Gpat2, D3ZI76); 1-acylglycerol-3-phosphate O-acyltransferase 1; Lipin 2; Diacylglycerol O-acyltransferase 1 (Dgat1, Q9ERM3)

Metabolites
Anteisotridecanoyl-CoA; Coenzyme A; DG(i-20:0/12:0/0:0); Dihydroxyacetone phosphate; Glycerol 3-phosphate; Hydrogen Ion; Isoeicosanoyl-CoA; LPA(i-20:0/0:0); Lauroyl-CoA; NAD; NADH; PA(i-20:0/12:0); Phosphate; TG(i-20:0/12:0/a-13:0); Water

Steps
1. NADH + Dihydroxyacetone phosphate + Hydrogen Ion => NAD + Glycerol 3-phosphate; enzyme: Glycerol-3-phosphate dehydrogenase [NAD(+)], cytoplasmic (Gpd1l)
2. Isoeicosanoyl-CoA + Glycerol 3-phosphate => Coenzyme A + LPA(i-20:0/0:0); enzyme: Glycerol-3-phosphate acyltransferase 2, mitochondrial (Gpat2)
3. Transport: LPA(i-20:0/0:0) [Mitochondrial Outer Membrane] => LPA(i-20:0/0:0) [Endoplasmic Reticulum Membrane]
4. LPA(i-20:0/0:0) + Lauroyl-CoA => Coenzyme A + PA(i-20:0/12:0); enzyme: 1-acylglycerol-3-phosphate O-acyltransferase 1
5. Water + PA(i-20:0/12:0) => DG(i-20:0/12:0/0:0) + Phosphate; enzyme: Lipin 2
6. Anteisotridecanoyl-CoA + DG(i-20:0/12:0/0:0) => Coenzyme A + TG(i-20:0/12:0/a-13:0); enzyme: Diacylglycerol O-acyltransferase (Dgat1)

Linked pathways
Glycolysis via Dihydroxyacetone phosphate